Pentose phosphate pathway in Helicobacter winghamensis ATCC BAA-430
Subsystem of AGORA 1.03 Helicobacter winghamensis ATCC BAA-430, a genome-scale metabolic model of Helicobacter winghamensis ATCC BAA-430. It holds 7 reactions and 6 genes.

- Sedoheptulose 1,7-bisphosphate <-> Dihydroxyacetone phosphate + D-Erythrose 4-phosphate in the cytosol. Sedoheptulose 1,7-bisphosphate D-glyceraldehyde-3-phosphate-lyase (EC 4.1.2, 4.1.2.13), encoded by 556267.4.peg.1577.
- Glyceraldehyde 3-phosphate + Sedoheptulose 7-phosphate <-> D-Erythrose 4-phosphate + D-Fructose 6-phosphate in the cytosol. Transaldolase (EC 2.2.1.2), encoded by 556267.4.peg.1140.
- D-Erythrose 4-phosphate + D-xylulose 5-phosphate(2-) <-> D-Fructose 6-phosphate + Glyceraldehyde 3-phosphate in the cytosol. Transketolase (EC 2.2.1.1), encoded by 556267.4.peg.755.
- alpha-D-Ribose 5-phosphate + D-xylulose 5-phosphate(2-) <-> Glyceraldehyde 3-phosphate + Sedoheptulose 7-phosphate in the cytosol. Transketolase (EC 2.2.1.1), encoded by 556267.4.peg.755.
- ATP + alpha-D-Ribose 5-phosphate <-> AMP + proton + 5-Phospho-alpha-D-ribose 1-diphosphate in the cytosol. Phosphoribosylpyrophosphate Synthetase (EC 2.7.6.1), encoded by 556267.4.peg.1230.
- alpha-D-Ribose 5-phosphate <-> D-ribulose 5-phosphate(2-) in the cytosol. Ribose-5-Phosphate Isomerase (EC 5.3.1.6), encoded by 556267.4.peg.1567.
- D-ribulose 5-phosphate(2-) <-> D-xylulose 5-phosphate(2-) in the cytosol. Ribulose 5-Phosphate 3-Epimerase (EC 5.1.3.1), encoded by 556267.4.peg.827.